One subsystem of filtered-Reactions.tbl (DriesClose/Validation-PaRMMoSaHN), a genome-scale metabolic model of an organism or community that the file does not name: 5 reactions and 7 genes.

reaction | equation | compartment | EC | gene rule | PMID
meso-2,6-diaminoheptanedioate carboxy-lyase (L-lysine-forming) | H+ + meso-2,6-Diaminopimelate → CO2 + L-Lysine | cytosol | 4.1.1.20 | EGBHEG_07155 | -
L-Aspartate-4-semialdehyde:NADP+ oxidoreductase (phosphorylating) | Phosphate + NADP + L-Aspartate4-semialdehyde ⇌ H+ + NADPH + 4-Phospho-L-aspartate | cytosol | 1.2.1.11 | EGBHEG_00225 or EGBHEG_25425 | -
L-Aspartate-4-semialdehyde hydro-lyase (adding pyruvate and cyclizing) | Pyruvate + L-Aspartate4-semialdehyde → H2O + H+ + (2S,4S)-4-Hydroxy-2,3,4,5-tetrahydrodipicolinate | cytosol | 4.3.3.7, 4.2.1.52 | EGBHEG_00220 or EGBHEG_06380 or EGBHEG_07210 | -
2,3,4,5-Tetrahydrodipicolinate:NAD+ oxidoreductase | H+ + NADH + (2S,4S)-4-Hydroxy-2,3,4,5-tetrahydrodipicolinate → H2O + NAD + tetrahydrodipicolinate | cytosol | 1.17.1.8, 1.3.1.26 | EGBHEG_00215 | -
2,3,4,5-Tetrahydrodipicolinate:NADP+ oxidoreductase | H+ + NADPH + (2S,4S)-4-Hydroxy-2,3,4,5-tetrahydrodipicolinate → H2O + NADP + tetrahydrodipicolinate | cytosol | 1.17.1.8, 1.3.1.26 | EGBHEG_00215 | -

Genes: EGBHEG_07155, EGBHEG_00225, EGBHEG_25425, EGBHEG_00220, EGBHEG_06380, EGBHEG_07210, EGBHEG_00215

Subsystem: L-lysine biosynthesis III